# Biosynthesis of secondary metabolites - Chlorella variabilis (part 3 of 4)
KEGG pathway cvr01110
Organism: Chlorella variabilis (Eukaryotes > Plants > Green algae > Trebouxiophyceae)
Derived from the reference map by orthology, which does not show that the pathway is active here.

Further reactions
  trans,trans-Farnesyl diphosphate <=> ditrans,polycis-Polyprenyl diphosphate. trans,trans-Farnesyl diphosphate + n Isopentenyl diphosphate <=> ditrans,polycis-Polyprenyl diphosphate + n Diphosphate (R05556, EC 2.5.1.87). Catalysed by ditrans,polycis-polyprenyl diphosphate synthase: CHLNCDRAFT_10741.
  trans,trans-Farnesyl diphosphate <=> S-Farnesyl protein. trans,trans-Farnesyl diphosphate + Protein-cysteine <=> S-Farnesyl protein + Diphosphate (R09844, EC 2.5.1.58). Catalysed by protein farnesyltransferase subunit beta: CHLNCDRAFT_28585; protein farnesyltransferase/geranylgeranyltransferase type-1 subunit alpha: CHLNCDRAFT_37079.
  S-Farnesyl protein <=> Protein C-terminal S-farnesyl-L-cysteine. S-Farnesyl protein + H2O <=> Protein C-terminal S-farnesyl-L-cysteine + Peptide (R09845, EC 3.4.24.84). Catalysed by STE24 endopeptidase: CHLNCDRAFT_22375; intramembrane prenyl-peptidase: CHLNCDRAFT_139494.
  Protein C-terminal S-farnesyl-L-cysteine <=> Protein C-terminal S-farnesyl-L-cysteine methyl ester. S-Adenosyl-L-methionine + Protein C-terminal S-farnesyl-L-cysteine <=> S-Adenosyl-L-homocysteine + Protein C-terminal S-farnesyl-L-cysteine methyl ester (R04496, EC 2.1.1.100). Catalysed by protein-S-isoprenylcysteine O-methyltransferase: CHLNCDRAFT_50320.
  Farnesylcysteine <=> 2-trans,6-trans-Farnesal. Farnesylcysteine + Oxygen + H2O <=> 2-trans,6-trans-Farnesal + L-Cysteine + Hydrogen peroxide (R09562, EC 1.8.3.5, 1.8.3.6). Catalysed by prenylcysteine oxidase / farnesylcysteine lyase: CHLNCDRAFT_142455.
  Protein C-terminal S-farnesyl-L-cysteine <=> Protein C-terminal S-farnesyl-L-cysteine methyl ester. Protein C-terminal S-farnesyl-L-cysteine + Methanol <=> Protein C-terminal S-farnesyl-L-cysteine methyl ester + H2O (R09846, EC 3.1.1.-). Catalysed by prenylcysteine alpha-carboxyl methylesterase: CHLNCDRAFT_144725.
  Lanosterol <=> 4,4-Dimethyl-5alpha-cholesta-8,14,24-trien-3beta-ol. Lanosterol + 6 Reduced ferredoxin + 6 H+ + 3 Oxygen <=> 4,4-Dimethyl-5alpha-cholesta-8,14,24-trien-3beta-ol + Formate + 6 Oxidized ferredoxin + 4 H2O (R12323, EC 1.14.15.36). Catalysed by sterol 14alpha-demethylase: CHLNCDRAFT_56217.
  Acyl-carrier protein + Malonyl-CoA <=> Malonyl-[acyl-carrier protein]. Malonyl-CoA + Acyl-carrier protein <=> CoA + Malonyl-[acyl-carrier protein] (R01626, EC 2.3.1.39). Catalysed by [acyl-carrier-protein] S-malonyltransferase: CHLNCDRAFT_140434, CHLNCDRAFT_22513.
  Acetyl-CoA + Oxaloacetate <=> Citrate. ATP + Citrate + CoA <=> ADP + Orthophosphate + Acetyl-CoA + Oxaloacetate (R00352, EC 2.3.3.8). Catalysed by ATP citrate (pro-S)-lyase: CHLNCDRAFT_31334, CHLNCDRAFT_56081.
  Acetyl-CoA <=> Malonyl-CoA. ATP + Acetyl-CoA + HCO3- <=> ADP + Orthophosphate + Malonyl-CoA (R00742, EC 6.4.1.2). Catalysed by acetyl-CoA carboxylase, biotin carboxylase subunit: CHLNCDRAFT_140567; acetyl-CoA carboxylase carboxyl transferase subunit alpha: CHLNCDRAFT_36222; acetyl-CoA carboxylase carboxyl transferase subunit beta: accD (ChvaP_p002); acetyl-CoA carboxylase biotin carboxyl carrier protein: CHLNCDRAFT_142410; acetyl-CoA carboxylase / biotin carboxylase 1: CHLNCDRAFT_56737.
  Acetaldehyde <=> Acetate. Acetaldehyde + NAD+ + H2O <=> Acetate + NADH + H+ (R00710, EC 1.2.1.3). Catalysed by aldehyde dehydrogenase (NAD+): CHLNCDRAFT_133364, CHLNCDRAFT_50233.
  Acetate <=> Acetyl-CoA. ATP + Acetate + CoA <=> AMP + Diphosphate + Acetyl-CoA (R00235, EC 6.2.1.1). Catalysed by acetyl-CoA synthetase: CHLNCDRAFT_26010, CHLNCDRAFT_32259, CHLNCDRAFT_56405.
  Propanoyl-CoA + Acetyl-CoA <=> 2-Methylacetoacetyl-CoA. Propanoyl-CoA + Acetyl-CoA <=> CoA + 2-Methylacetoacetyl-CoA (R00927, EC 2.3.1.16). Catalysed by acetyl-CoA acyltransferase 1: CHLNCDRAFT_143854, CHLNCDRAFT_143855, CHLNCDRAFT_25846.
  cis-beta-D-Glucosyl-2-hydroxycinnamate <=> cis-2-Hydroxycinnamate. cis-beta-D-Glucosyl-2-hydroxycinnamate + H2O <=> cis-2-Hydroxycinnamate + D-Glucose (R04998, EC 3.2.1.21). Catalysed by beta-glucosidase: CHLNCDRAFT_50621.
  Very-long-chain acyl-CoA + Malonyl-CoA <=> Very-long-chain 3-oxoacyl-CoA. Very-long-chain acyl-CoA + Malonyl-CoA <=> Very-long-chain 3-oxoacyl-CoA + CO2 + CoA (R10825, EC 2.3.1.199). Catalysed by 3-ketoacyl-CoA synthase: CHLNCDRAFT_141048, CHLNCDRAFT_48950.
  Malonyl-CoA <=> Dodecanoyl-[acyl-carrier protein]. Malonyl-CoA + Acetyl-CoA <=> Dodecanoyl-[acyl-carrier protein] (R11671). Catalysed by 3-oxoacyl-[acyl-carrier protein] reductase: CHLNCDRAFT_35597; enoyl-[acyl-carrier protein] reductase I: CHLNCDRAFT_59537; [acyl-carrier-protein] S-malonyltransferase: CHLNCDRAFT_140434, CHLNCDRAFT_22513.
  4-Hydroxybenzoate + all-trans-Nonaprenyl diphosphate <=> 3-Nonaprenyl-4-hydroxybenzoate. all-trans-Nonaprenyl diphosphate + 4-Hydroxybenzoate <=> Diphosphate + 3-Nonaprenyl-4-hydroxybenzoate (R07273, EC 2.5.1.39). Catalysed by 4-hydroxybenzoate polyprenyltransferase: CHLNCDRAFT_9858.
  L-Aspartate <=> Oxaloacetate. L-Aspartate + 2-Oxoglutarate <=> Oxaloacetate + L-Glutamate (R00355, EC 2.6.1.1). Catalysed by aspartate aminotransferase, chloroplastic: CHLNCDRAFT_137913; aspartate aminotransferase, cytoplasmic: CHLNCDRAFT_59799.
  Oxaloacetate <=> Phosphoenolpyruvate. ATP + Oxaloacetate <=> ADP + Phosphoenolpyruvate + CO2 (R00341, EC 4.1.1.49). Catalysed by phosphoenolpyruvate carboxykinase (ATP): CHLNCDRAFT_139487, CHLNCDRAFT_49080, CHLNCDRAFT_56532.
  Pyruvate <=> Phosphoenolpyruvate. ATP + Pyruvate <=> ADP + Phosphoenolpyruvate (R00200, EC 2.7.1.40). Catalysed by pyruvate kinase: CHLNCDRAFT_143690, CHLNCDRAFT_30037, CHLNCDRAFT_34199, CHLNCDRAFT_34881, CHLNCDRAFT_36508.
  Pyruvate <=> Acetyl-CoA. Pyruvate + CoA + NAD+ <=> Acetyl-CoA + CO2 + NADH + H+ (R00209, EC 1.2.1.104). Catalysed by pyruvate dehydrogenase E1 component subunit alpha: CHLNCDRAFT_141042, CHLNCDRAFT_32109, CHLNCDRAFT_56254; pyruvate dehydrogenase E1 component subunit beta: CHLNCDRAFT_48843, CHLNCDRAFT_59713; dihydrolipoyl dehydrogenase: CHLNCDRAFT_48339, CHLNCDRAFT_58327; pyruvate dehydrogenase E2 component (dihydrolipoyllysine-residue acetyltransferase): CHLNCDRAFT_137866, CHLNCDRAFT_48412.
  Sinapyl alcohol <=> Syringyl lignin (R03919, EC 1.11.1.7). Catalysed by peroxiredoxin 6: CHLNCDRAFT_133096.
  3,4-Dihydroxy-L-phenylalanine <=> Dopamine. 3,4-Dihydroxy-L-phenylalanine <=> Dopamine + CO2 (R02080, EC 4.1.1.28). Catalysed by aromatic-L-amino-acid/L-tryptophan decarboxylase: CHLNCDRAFT_141314.
  Dopamine <=> 3,4-Dihydroxyphenylacetaldehyde. Dopamine + H2O + Oxygen <=> 3,4-Dihydroxyphenylacetaldehyde + Ammonia + Hydrogen peroxide (R04300, EC 1.4.3.21). Catalysed by primary-amine oxidase: CHLNCDRAFT_18415, CHLNCDRAFT_58054.
  L-Tyrosine <=> 3-(4-Hydroxyphenyl)pyruvate. L-Tyrosine + 2-Oxoglutarate <=> 3-(4-Hydroxyphenyl)pyruvate + L-Glutamate (R00734, EC 2.6.1.1, 2.6.1.9). Catalysed by aspartate aminotransferase, chloroplastic: CHLNCDRAFT_137913; histidinol-phosphate aminotransferase: CHLNCDRAFT_49237; aspartate aminotransferase, cytoplasmic: CHLNCDRAFT_59799; bifunctional aspartate aminotransferase and glutamate/aspartate-prephenate aminotransferase: CHLNCDRAFT_48481.
  L-Tyrosine <=> Tyramine. L-Tyrosine <=> Tyramine + CO2 (R00736, EC 4.1.1.28). Catalysed by aromatic-L-amino-acid/L-tryptophan decarboxylase: CHLNCDRAFT_141314.
  Coniferyl alcohol <=> Guaiacyl lignin (R02596, EC 1.11.1.7). Catalysed by peroxiredoxin 6: CHLNCDRAFT_133096.
  4-Coumaryl alcohol <=> p-Hydroxyphenyl lignin (R04007, EC 1.11.1.7). Catalysed by peroxiredoxin 6: CHLNCDRAFT_133096.
  Geranylgeranyl diphosphate <=> Phytyl diphosphate. Geranylgeranyl diphosphate + 3 H+ + 3 NADPH <=> Phytyl diphosphate + 3 NADP+ (R02063, EC 1.3.1.83). Catalysed by geranylgeranyl diphosphate/geranylgeranyl-bacteriochlorophyllide a reductase: CHLNCDRAFT_29491.
  Geranylgeranyl diphosphate <=> all-trans-Nonaprenyl diphosphate. Geranylgeranyl diphosphate + 5 Isopentenyl diphosphate <=> all-trans-Nonaprenyl diphosphate + 5 Diphosphate (R09251, EC 2.5.1.85). Catalysed by all-trans-nonaprenyl-diphosphate synthase: CHLNCDRAFT_49140.
  all-trans-Neurosporene <=> beta-Zeacarotene (R04801, EC 5.5.1.19). Catalysed by lycopene beta-cyclase: LCYB.
  Dimethylallyl diphosphate <=> tRNA containing 6-isopentenyladenosine. Dimethylallyl diphosphate + tRNA adenine <=> Diphosphate + tRNA containing 6-isopentenyladenosine (R01122, EC 2.5.1.75). Catalysed by tRNA dimethylallyltransferase: CHLNCDRAFT_55198.
  Dimethylallyl diphosphate <=> 1-Hydroxy-2-methyl-2-butenyl 4-diphosphate. Dimethylallyl diphosphate + 2 Oxidized ferredoxin + H2O <=> 1-Hydroxy-2-methyl-2-butenyl 4-diphosphate + 2 Reduced ferredoxin + 2 H+ (R08210, EC 1.17.7.4). Catalysed by 4-hydroxy-3-methylbut-2-en-1-yl diphosphate reductase: IDS.
  Menaquinone <=> Menaquinol. Menaquinone + H+ + NADH <=> Menaquinol + NAD+ (R02964, EC 1.6.5.2). Catalysed by NAD(P)H dehydrogenase (quinone): CHLNCDRAFT_144498, CHLNCDRAFT_30702.
  Phylloquinol <=> Phylloquinone. Phylloquinone + NADH + H+ <=> Phylloquinol + NAD+ (R03816, EC 1.6.5.2). Catalysed by NAD(P)H dehydrogenase (quinone): CHLNCDRAFT_144498, CHLNCDRAFT_30702.
  2-Oxoglutarate <=> Succinyl-CoA. 2-Oxoglutarate + CoA + NAD+ <=> Succinyl-CoA + CO2 + NADH + H+ (R08549, EC 1.2.1.105). Catalysed by 2-oxoglutarate dehydrogenase E1 component: CHLNCDRAFT_57427; dihydrolipoyl dehydrogenase: CHLNCDRAFT_48339, CHLNCDRAFT_58327; 2-oxoglutarate dehydrogenase E2 component (dihydrolipoamide succinyltransferase): CHLNCDRAFT_48552.
  L-Glutamate <=> L-Glutamyl 5-phosphate. ATP + L-Glutamate <=> ADP + L-Glutamyl 5-phosphate (R00239, EC 2.7.2.11). Catalysed by delta-1-pyrroline-5-carboxylate synthetase: CHLNCDRAFT_30278.
  L-Glutamate <=> N-Acetyl-L-glutamate. Acetyl-CoA + L-Glutamate <=> CoA + N-Acetyl-L-glutamate (R00259, EC 2.3.1.1). Catalysed by glutamate N-acetyltransferase / amino-acid N-acetyltransferase: CHLNCDRAFT_135738, CHLNCDRAFT_144765; amino-acid N-acetyltransferase: CHLNCDRAFT_7287.
  N-Acetyl-L-glutamate <=> N-Acetyl-L-glutamate 5-phosphate. ATP + N-Acetyl-L-glutamate <=> ADP + N-Acetyl-L-glutamate 5-phosphate (R02649, EC 2.7.2.8). Catalysed by acetylglutamate kinase: CHLNCDRAFT_37029.
  Uroporphyrinogen I <=> Coproporphyrinogen I. Uroporphyrinogen I <=> Coproporphyrinogen I + 4 CO2 (R04972, EC 4.1.1.37). Catalysed by uroporphyrinogen decarboxylase: CHLNCDRAFT_32323, CHLNCDRAFT_48884.
  Coproporphyrinogen III <=> Coproporphyrin III. Coproporphyrinogen III + 3 Oxygen <=> Coproporphyrin III + 3 Hydrogen peroxide (R04178, EC 1.3.3.15). Catalysed by protoporphyrinogen/coproporphyrinogen III oxidase: CHLNCDRAFT_57492.
  Protoporphyrin <=> Magnesium protoporphyrin. ATP + Protoporphyrin + Magnesium cation + H2O <=> ADP + Orthophosphate + Magnesium protoporphyrin + 2 H+ (R03877, EC 6.6.1.1). Catalysed by magnesium chelatase subunit I: CHLNCDRAFT_143829, chlL (ChvaP_p064).
  Magnesium protoporphyrin <=> Magnesium protoporphyrin monomethyl ester. S-Adenosyl-L-methionine + Magnesium protoporphyrin <=> S-Adenosyl-L-homocysteine + Magnesium protoporphyrin monomethyl ester (R04237, EC 2.1.1.11). Catalysed by magnesium-protoporphyrin O-methyltransferase: CHLNCDRAFT_27668.
  Magnesium protoporphyrin monomethyl ester <=> 13(1)-Hydroxy-magnesium-protoporphyrin IX 13-monomethyl ester. Magnesium protoporphyrin monomethyl ester + NADPH + H+ + Oxygen <=> 13(1)-Hydroxy-magnesium-protoporphyrin IX 13-monomethyl ester + NADP+ + H2O (R06265, EC 1.14.13.81). Catalysed by magnesium-protoporphyrin IX monomethyl ester (oxidative) cyclase: CHLNCDRAFT_144710, CHLNCDRAFT_48731.
  13(1)-Hydroxy-magnesium-protoporphyrin IX 13-monomethyl ester <=> 13(1)-Oxo-magnesium-protoporphyrin IX 13-monomethyl ester. 13(1)-Hydroxy-magnesium-protoporphyrin IX 13-monomethyl ester + NADPH + H+ + Oxygen <=> 13(1)-Oxo-magnesium-protoporphyrin IX 13-monomethyl ester + NADP+ + 2 H2O (R06266, EC 1.14.13.81). Catalysed by magnesium-protoporphyrin IX monomethyl ester (oxidative) cyclase: CHLNCDRAFT_144710, CHLNCDRAFT_48731.
  13(1)-Oxo-magnesium-protoporphyrin IX 13-monomethyl ester <=> Divinylprotochlorophyllide. 13(1)-Oxo-magnesium-protoporphyrin IX 13-monomethyl ester + NADPH + H+ + Oxygen <=> Divinylprotochlorophyllide + NADP+ + 2 H2O (R06267, EC 1.14.13.81). Catalysed by magnesium-protoporphyrin IX monomethyl ester (oxidative) cyclase: CHLNCDRAFT_144710, CHLNCDRAFT_48731.
  Heme <=> Heme O. Heme + H2O + trans,trans-Farnesyl diphosphate <=> Heme O + Diphosphate (R07411, EC 2.5.1.141). Catalysed by heme o synthase: CHLNCDRAFT_23545.
  Heme O <=> Heme A. Heme O + H2O + 2 Acceptor <=> Heme A + 2 Reduced acceptor (R07412, EC 1.17.99.9). Catalysed by heme a synthase: CHLNCDRAFT_23687.
  Heme <=> Biliverdin. Heme + 6 Reduced ferredoxin + 3 Oxygen + 6 H+ <=> Biliverdin + Fe2+ + CO + 6 Oxidized ferredoxin + 3 H2O (R11579, EC 1.14.15.20). Catalysed by heme oxygenase (biliverdin-producing, ferredoxin): CHLNCDRAFT_25424, CHLNCDRAFT_28833, CHLNCDRAFT_49660.
  3-Phospho-D-glycerate <=> 3-Phospho-D-glyceroyl phosphate. ATP + 3-Phospho-D-glycerate <=> ADP + 3-Phospho-D-glyceroyl phosphate (R01512, EC 2.7.2.3). Catalysed by phosphoglycerate kinase: CHLNCDRAFT_29609, CHLNCDRAFT_48457.
  3-Phospho-D-glycerate <=> 3-Phosphonooxypyruvate. 3-Phospho-D-glycerate + NAD+ <=> 3-Phosphonooxypyruvate + NADH + H+ (R01513, EC 1.1.1.95). Catalysed by D-3-phosphoglycerate dehydrogenase / 2-oxoglutarate reductase: CHLNCDRAFT_56437.
  L-Serine <=> Pyruvate. L-Serine <=> Pyruvate + Ammonia (R00220, EC 4.3.1.19). Catalysed by threonine dehydratase: CHLNCDRAFT_137280, CHLNCDRAFT_25383, CHLNCDRAFT_7647.
  L-Serine <=> O-Phospho-L-serine. O-Phospho-L-serine + H2O <=> L-Serine + Orthophosphate (R00582, EC 3.1.3.3). Catalysed by phosphoserine phosphatase: CHLNCDRAFT_51173.
  O-Phospho-L-serine <=> 3-Phosphonooxypyruvate. O-Phospho-L-serine + 2-Oxoglutarate <=> 3-Phosphonooxypyruvate + L-Glutamate (R04173, EC 2.6.1.52). Catalysed by phosphoserine aminotransferase: CHLNCDRAFT_142929.
  L-Cystathionine <=> L-Homocysteine. L-Cystathionine + H2O <=> L-Homocysteine + Ammonia + Pyruvate (R01286, EC 4.4.1.13). Catalysed by cysteine-S-conjugate beta-lyase: CHLNCDRAFT_48545.
  L-Homocysteine <=> L-Methionine. 5-Methyltetrahydrofolate + L-Homocysteine <=> Tetrahydrofolate + L-Methionine (R00946, EC 2.1.1.13). Catalysed by 5-methyltetrahydrofolate--homocysteine methyltransferase: CHLNCDRAFT_36916, CHLNCDRAFT_37749, CHLNCDRAFT_55718.
  2-(2'-Methylthio)ethylmalic acid <=> 3-(2'-Methylthio)ethylmalic acid (R08620, EC 4.2.1.170). Catalysed by 3-isopropylmalate/(R)-2-methylmalate dehydratase large subunit: CHLNCDRAFT_30204.
  2-Oxo-5-methylthiopentanoic acid <=> Homomethionine. 2-Oxo-5-methylthiopentanoic acid + L-Amino acid <=> Homomethionine + 2-Oxo acid (R08622, EC 2.6.1.-). Catalysed by branched-chain amino acid aminotransferase: CHLNCDRAFT_137805, CHLNCDRAFT_28349, CHLNCDRAFT_57448.
  L-Homocysteine <=> L-Methionine. 5-Methyltetrahydropteroyltri-L-glutamate + L-Homocysteine <=> Tetrahydropteroyltri-L-glutamate + L-Methionine (R04405, EC 2.1.1.14). Catalysed by 5-methyltetrahydropteroyltriglutamate--homocysteine methyltransferase: CHLNCDRAFT_141995.
  2-Phospho-D-glycerate <=> Phosphoenolpyruvate. 2-Phospho-D-glycerate <=> Phosphoenolpyruvate + H2O (R00658, EC 4.2.1.11). Catalysed by enolase 1/2/3: CHLNCDRAFT_136652.
  2-Phospho-D-glycerate <=> 3-Phospho-D-glycerate (R01518, EC 5.4.2.12). Catalysed by 2,3-bisphosphoglycerate-independent phosphoglycerate mutase: CHLNCDRAFT_36359, CHLNCDRAFT_36362.
  Ammonia <=> L-Glutamine. L-Glutamine + H2O <=> L-Glutamate + Ammonia (R00256, EC 6.3.5.5). Catalysed by carbamoyl-phosphate synthase large subunit: CHLNCDRAFT_49120; carbamoyl-phosphate synthase small subunit: CHLNCDRAFT_18988.
  L-Proline <=> (S)-1-Pyrroline-5-carboxylate. L-Proline + NAD+ <=> (S)-1-Pyrroline-5-carboxylate + NADH + H+ (R01248, EC 1.5.1.2). Catalysed by pyrroline-5-carboxylate reductase: CHLNCDRAFT_140790, CHLNCDRAFT_36918.
  L-Proline <=> (S)-1-Pyrroline-5-carboxylate. L-Proline + NADP+ <=> (S)-1-Pyrroline-5-carboxylate + NADPH + H+ (R01251, EC 1.5.1.2). Catalysed by pyrroline-5-carboxylate reductase: CHLNCDRAFT_140790, CHLNCDRAFT_36918.
  L-Proline <=> (S)-1-Pyrroline-5-carboxylate. L-Proline + Quinone <=> (S)-1-Pyrroline-5-carboxylate + Hydroquinone (R01253, EC 1.5.5.2). Catalysed by proline dehydrogenase: CHLNCDRAFT_145399.
  ATP + Glycerol <=> ADP + sn-Glycerol 3-phosphate (R00847, EC 2.7.1.30). Catalysed by glycerol kinase: CHLNCDRAFT_18995.
  Links sn-Glycerol 3-phosphate and Glycerol. sn-Glycerol 3-phosphate + H2O <=> Glycerol + Orthophosphate (R00841, EC 3.1.3.21). Catalysed by (DL)-glycerol-3-phosphatase: GPP1 (CHLNCDRAFT_25699).
  Links 1-Acylglycerol and Glycerol. 1-Acylglycerol + H2O <=> Glycerol + Fatty acid (R01351, EC 3.1.1.23). Catalysed by acylglycerol lipase: CHLNCDRAFT_137489.
  Links D-Glyceraldehyde and D-Glycerate. D-Glyceraldehyde + NAD+ + H2O <=> D-Glycerate + NADH + H+ (R01752, EC 1.2.1.3). Catalysed by aldehyde dehydrogenase (NAD+): CHLNCDRAFT_133364, CHLNCDRAFT_50233.
  Links Triacylglycerol and 1,2-Diacyl-sn-glycerol. Triacylglycerol + H2O <=> 1,2-Diacyl-sn-glycerol + Fatty acid (R02250, EC 3.1.1.3). Catalysed by TAG lipase / steryl ester hydrolase / phospholipase A2 / LPA acyltransferase: CHLNCDRAFT_142167, CHLNCDRAFT_144397.
  1,2-Diacyl-sn-glycerol <=> Phosphatidate. Phosphatidate + H2O <=> 1,2-Diacyl-sn-glycerol + Orthophosphate (R02239, EC 3.1.3.4). Catalysed by phospholipid phosphatase: CHLNCDRAFT_136211; diacylglycerol diphosphate phosphatase / phosphatidate phosphatase: CHLNCDRAFT_145559, CHLNCDRAFT_20972.
  Phosphatidylserine <=> Phosphatidylethanolamine. Phosphatidylserine <=> Phosphatidylethanolamine + CO2 (R02055, EC 4.1.1.65). Catalysed by phosphatidylserine decarboxylase: CHLNCDRAFT_16852.
  Phosphatidate <=> CDP-diacylglycerol. CTP + Phosphatidate <=> Diphosphate + CDP-diacylglycerol (R01799, EC 2.7.7.41). Catalysed by phosphatidate cytidylyltransferase: CHLNCDRAFT_143470, CHLNCDRAFT_20445.
  Phosphatidate <=> 1-Acyl-sn-glycerol 3-phosphate. Phosphatidate + CoA <=> 1-Acyl-sn-glycerol 3-phosphate + Acyl-CoA (R02241, EC 2.3.1.51). Catalysed by 1-acyl-sn-glycerol-3-phosphate acyltransferase: CHLNCDRAFT_32827; lysophospholipid acyltransferase: CHLNCDRAFT_20761; TAG lipase / steryl ester hydrolase / phospholipase A2 / LPA acyltransferase: CHLNCDRAFT_142167, CHLNCDRAFT_144397.
  1,2-Diacyl-sn-glycerol <=> Phosphatidate. ATP + 1,2-Diacyl-sn-glycerol <=> ADP + Phosphatidate (R02240, EC 2.7.1.107). Catalysed by diacylglycerol kinase (ATP): CHLNCDRAFT_133577, CHLNCDRAFT_139349.
  Links Triacylglycerol and 1,2-Diacyl-sn-glycerol. Triacylglycerol + CoA <=> 1,2-Diacyl-sn-glycerol + Acyl-CoA (R02251, EC 2.3.1.20). Catalysed by diacylglycerol O-acyltransferase 1: CHLNCDRAFT_28812; diacylglycerol O-acyltransferase 2, plant: CHLNCDRAFT_10860, CHLNCDRAFT_138958; diacylglycerol/phytol O-acyltransferase: CHLNCDRAFT_142297.
  Links 1,2-Diacyl-sn-glycerol and Sulfoquinovosyldiacylglycerol. UDP-6-sulfoquinovose + 1,2-Diacyl-sn-glycerol <=> Sulfoquinovosyldiacylglycerol + UDP (R06867). Catalysed by sulfoquinovosyltransferase: CHLNCDRAFT_33086.
  Phosphatidylcholine <=> (9Z,12Z,15Z)-Octadecatrienoic acid. Phosphatidylcholine + H2O <=> 1-Acyl-sn-glycero-3-phosphocholine + (9Z,12Z,15Z)-Octadecatrienoic acid (R07859, EC 3.1.1.4). Catalysed by secretory phospholipase A2: CHLNCDRAFT_142560; TAG lipase / steryl ester hydrolase / phospholipase A2 / LPA acyltransferase: CHLNCDRAFT_142167, CHLNCDRAFT_144397.
  Phosphatidylcholine <=> (9Z,12Z,15Z)-Octadecatrienoic acid. Phosphatidylcholine + H2O <=> 2-Acyl-sn-glycero-3-phosphocholine + (9Z,12Z,15Z)-Octadecatrienoic acid (R07860, EC 3.1.1.32). Catalysed by phospholipase A1: CHLNCDRAFT_133423.
  Phosphatidylethanolamine <=> 1,2-Diacyl-sn-glycerol. Phosphatidylethanolamine + H2O <=> 1,2-Diacyl-sn-glycerol + Ethanolamine phosphate (R02052, EC 3.1.4.62). Catalysed by ceramide phosphoethanolamine synthase / phosphatidylethanolamine phospholipase C: CHLNCDRAFT_17179.
  Phosphatidyl-N-methylethanolamine <=> Phosphatidyl-N-dimethylethanolamine. S-Adenosyl-L-methionine + Phosphatidyl-N-methylethanolamine <=> S-Adenosyl-L-homocysteine + Phosphatidyl-N-dimethylethanolamine (R03424, EC 2.1.1.71). Catalysed by phosphatidyl-N-methylethanolamine N-methyltransferase: CHLNCDRAFT_137846.
  Phosphatidyl-N-dimethylethanolamine <=> Phosphatidylcholine. S-Adenosyl-L-methionine + Phosphatidyl-N-dimethylethanolamine <=> S-Adenosyl-L-homocysteine + Phosphatidylcholine (R01320, EC 2.1.1.71). Catalysed by phosphatidyl-N-methylethanolamine N-methyltransferase: CHLNCDRAFT_137846.
  Phosphatidylethanolamine <=> 1,2-Diacyl-sn-glycerol. CDP-ethanolamine + 1,2-Diacyl-sn-glycerol <=> CMP + Phosphatidylethanolamine (R02057, EC 2.7.8.1). Catalysed by ethanolaminephosphotransferase: CHLNCDRAFT_57872.
  Phosphatidylserine <=> Phosphatidylethanolamine. Phosphatidylethanolamine + L-Serine <=> Phosphatidylserine + Ethanolamine (R07376, EC 2.7.8.29). Catalysed by phosphatidylserine synthase 2: CHLNCDRAFT_30982.
  ADP <=> ATP. ATP + NDP <=> ADP + Nucleoside triphosphate (R00331, EC 2.7.4.6). Catalysed by nucleoside-diphosphate kinase: CHLNCDRAFT_30376, CHLNCDRAFT_48451, CHLNCDRAFT_48510.
  L-Ornithine <=> L-Glutamate 5-semialdehyde. L-Ornithine + 2-Oxoglutarate <=> L-Glutamate 5-semialdehyde + L-Glutamate (R00667, EC 2.6.1.13). Catalysed by ornithine--oxo-acid transaminase: CHLNCDRAFT_57535.
  L-Glutamate 5-semialdehyde <=> L-Glutamyl 5-phosphate. L-Glutamate 5-semialdehyde + Orthophosphate + NADP+ <=> L-Glutamyl 5-phosphate + NADPH + H+ (R03313, EC 1.2.1.41). Catalysed by delta-1-pyrroline-5-carboxylate synthetase: CHLNCDRAFT_30278.
  N-Acetyl-L-glutamate 5-semialdehyde <=> N-Acetyl-L-glutamate 5-phosphate. N-Acetyl-L-glutamate 5-semialdehyde + Orthophosphate + NADP+ <=> N-Acetyl-L-glutamate 5-phosphate + NADPH + H+ (R03443, EC 1.2.1.38). Catalysed by N-acetyl-gamma-glutamyl-phosphate reductase: CHLNCDRAFT_141716.
  L-Ornithine <=> Putrescine. L-Ornithine <=> Putrescine + CO2 (R00670, EC 4.1.1.17). Catalysed by ornithine decarboxylase: CHLNCDRAFT_133981.
  N-Methylputrescine <=> 1-Methylpyrrolinium. N-Methylputrescine + Oxygen + H+ <=> 1-Methylpyrrolinium + Hydrogen peroxide + Ammonia (R04027, EC 1.4.3.21). Catalysed by primary-amine oxidase: CHLNCDRAFT_18415, CHLNCDRAFT_58054.
  S-Adenosylmethioninamine + Putrescine <=> Spermidine. S-Adenosylmethioninamine + Putrescine <=> 5'-Methylthioadenosine + Spermidine (R01920, EC 2.5.1.16). Catalysed by spermidine synthase: CHLNCDRAFT_26108.
  sn-Glycerol 3-phosphate <=> Glycerone phosphate. sn-Glycerol 3-phosphate + NAD+ <=> Glycerone phosphate + NADH + H+ (R00842, EC 1.1.1.8). Catalysed by glycerol-3-phosphate dehydrogenase (NAD+): CHLNCDRAFT_134409, GPD1 (CHLNCDRAFT_23323).
  sn-Glycerol 3-phosphate <=> Glycerone phosphate. sn-Glycerol 3-phosphate + FAD <=> Glycerone phosphate + FADH2 (R00848, EC 1.1.5.3). Catalysed by glycerol-3-phosphate dehydrogenase: CHLNCDRAFT_136099.
  D-Ribulose 5-phosphate <=> D-Xylulose 5-phosphate (R01529, EC 5.1.3.1). Catalysed by ribulose-phosphate 3-epimerase: CHLNCDRAFT_48415, CHLNCDRAFT_56033.
  4-Hydroxy-3-polyprenylbenzoate <=> 3,4-Dihydroxy-5-polyprenylbenzoate. 4-Hydroxy-3-polyprenylbenzoate + 2 Reduced [2Fe-2S] ferredoxin + Oxygen + 2 H+ <=> 3,4-Dihydroxy-5-polyprenylbenzoate + 2 Oxidized [2Fe-2S] ferredoxin + H2O (R08770, EC 1.14.15.45). Catalysed by 4-hydroxy-3-polyprenylbenzoate 5-hydroxylase / 2-methoxy-6-polyprenylphenol 4-hydroxylase: CHLNCDRAFT_49348.
  3-Methoxy-4-hydroxy-5-polyprenylbenzoate <=> 2-Polyprenyl-6-methoxyphenol. 3-Methoxy-4-hydroxy-5-polyprenylbenzoate <=> 2-Polyprenyl-6-methoxyphenol + CO2 (R08772, EC 4.1.1.130). Catalysed by 4-hydroxy-3-methoxy-5-polyprenylbenzoate decarboxylase: CHLNCDRAFT_141230.
  2-Polyprenyl-6-methoxyphenol <=> 2-Polyprenyl-6-methoxy-1,4-benzoquinone. 2-Polyprenyl-6-methoxyphenol + Oxygen <=> 2-Polyprenyl-6-methoxy-1,4-benzoquinone + H2O (R08773, EC 1.14.13.-). Catalysed by 4-hydroxy-3-polyprenylbenzoate 5-hydroxylase / 2-methoxy-6-polyprenylphenol 4-hydroxylase: CHLNCDRAFT_49348.
  2-Polyprenyl-6-methoxy-1,4-benzoquinone <=> 2-Polyprenyl-3-methyl-6-methoxy-1,4-benzoquinone. 2-Polyprenyl-6-methoxy-1,4-benzoquinone + S-Adenosyl-L-methionine <=> 2-Polyprenyl-3-methyl-6-methoxy-1,4-benzoquinone + S-Adenosyl-L-homocysteine (R08774). Catalysed by 2-methoxy-6-polyprenyl-1,4-benzoquinol methylase: CHLNCDRAFT_135406.
  D-Fructose 6-phosphate <=> D-Fructose 1,6-bisphosphate. ATP + D-Fructose 6-phosphate <=> ADP + D-Fructose 1,6-bisphosphate (R00756, EC 2.7.1.11). Catalysed by 6-phosphofructokinase 1: CHLNCDRAFT_145205, CHLNCDRAFT_29590, CHLNCDRAFT_29926.
  D-Fructose 1,6-bisphosphate <=> Glycerone phosphate + D-Glyceraldehyde 3-phosphate (R01068, EC 4.1.2.13). Catalysed by fructose-bisphosphate aldolase, class I: CHLNCDRAFT_37179, CHLNCDRAFT_48836, CHLNCDRAFT_59826.
  D-Glyceraldehyde 3-phosphate <=> Glycerone phosphate (R01015, EC 5.3.1.1). Catalysed by triosephosphate isomerase (TIM): CHLNCDRAFT_36334, CHLNCDRAFT_56246.
  D-Glyceraldehyde 3-phosphate <=> 3-Phospho-D-glyceroyl phosphate. D-Glyceraldehyde 3-phosphate + Orthophosphate + NAD+ <=> 3-Phospho-D-glyceroyl phosphate + NADH + H+ (R01061, EC 1.2.1.12). Catalysed by glyceraldehyde 3-phosphate dehydrogenase (phosphorylating): CHLNCDRAFT_19087, CHLNCDRAFT_36383.
  D-Glyceraldehyde 3-phosphate + D-Fructose 6-phosphate <=> D-Erythrose 4-phosphate + D-Xylulose 5-phosphate. D-Fructose 6-phosphate + D-Glyceraldehyde 3-phosphate <=> D-Erythrose 4-phosphate + D-Xylulose 5-phosphate (R01067, EC 2.2.1.1). Catalysed by transketolase: CHLNCDRAFT_48880.
  D-Glyceraldehyde 3-phosphate + Sedoheptulose 7-phosphate <=> D-Xylulose 5-phosphate + D-Ribose 5-phosphate. Sedoheptulose 7-phosphate + D-Glyceraldehyde 3-phosphate <=> D-Ribose 5-phosphate + D-Xylulose 5-phosphate (R01641, EC 2.2.1.1). Catalysed by transketolase: CHLNCDRAFT_48880.
  D-Ribose 5-phosphate <=> 5-Phospho-alpha-D-ribose 1-diphosphate. ATP + D-Ribose 5-phosphate <=> AMP + 5-Phospho-alpha-D-ribose 1-diphosphate (R01049, EC 2.7.6.1). Catalysed by ribose-phosphate pyrophosphokinase: CHLNCDRAFT_31270.
  D-Ribose 5-phosphate <=> D-Ribulose 5-phosphate (R01056, EC 5.3.1.6). Catalysed by ribose 5-phosphate isomerase A: CHLNCDRAFT_141332, CHLNCDRAFT_34303.
  D-Glyceraldehyde 3-phosphate + Sedoheptulose 7-phosphate <=> D-Erythrose 4-phosphate + D-Fructose 6-phosphate. Sedoheptulose 7-phosphate + D-Glyceraldehyde 3-phosphate <=> D-Erythrose 4-phosphate + D-Fructose 6-phosphate (R08575, EC 2.2.1.2). Catalysed by transaldolase: CHLNCDRAFT_134944, CHLNCDRAFT_59034.
  D-Fructose 6-phosphate <=> D-Fructose 1,6-bisphosphate. D-Fructose 1,6-bisphosphate + H2O <=> D-Fructose 6-phosphate + Orthophosphate (R00762, EC 3.1.3.11). Catalysed by fructose-1,6-bisphosphatase I: CHLNCDRAFT_56257, CHLNCDRAFT_57654.
